Pathway: Microbial metabolism in diverse environments - Myxococcus xanthus (part 2 of 2)
KEGG pathway mxa01120
Organism: Myxococcus xanthus (Prokaryotes > Bacteria > Myxococcota > Myxococcus)
The steps and any description are KEGG's general ones. This genome's genes are matched to them by orthology.

[Further reactions]
- 5-Aminolevulinate <=> Porphobilinogen. 2 5-Aminolevulinate <=> Porphobilinogen + 2 H2O (R00036, EC 4.2.1.24). Catalysed by porphobilinogen synthase: hemB (MXAN_4100).
- Porphobilinogen <=> Hydroxymethylbilane. 4 Porphobilinogen + H2O <=> Hydroxymethylbilane + 4 Ammonia (R00084, EC 2.5.1.61). Catalysed by hydroxymethylbilane synthase: hemC (MXAN_2656).
- Hydroxymethylbilane <=> Uroporphyrinogen III. Hydroxymethylbilane <=> Uroporphyrinogen III + H2O (R03165, EC 4.2.1.75). Catalysed by uroporphyrinogen-III synthase: hemD (MXAN_2657).
- Uroporphyrinogen III <=> Precorrin 2. 2 S-Adenosyl-L-methionine + Uroporphyrinogen III <=> 2 S-Adenosyl-L-homocysteine + Precorrin 2 (R03194, EC 2.1.1.107). Catalysed by uroporphyrin-III C-methyltransferase: cobA (MXAN_2338).
- Isocitrate <=> Glyoxylate. Isocitrate <=> Succinate + Glyoxylate (R00479, EC 4.1.3.1). Catalysed by isocitrate/methylisocitrate lyase: aceA (MXAN_6442).
- Isocitrate <=> 2-Oxoglutarate. Isocitrate + NAD+ <=> 2-Oxoglutarate + CO2 + NADH + H+ (R00709, EC 1.1.1.41). Catalysed by isocitrate dehydrogenase (NAD+): MXAN_6337.
- 3-Phospho-D-glycerate <=> 3-Phosphonooxypyruvate. 3-Phospho-D-glycerate + NAD+ <=> 3-Phosphonooxypyruvate + NADH + H+ (R01513, EC 1.1.1.95). Catalysed by D-3-phosphoglycerate dehydrogenase / 2-oxoglutarate reductase: serA (MXAN_6356).
- D-Fructose 6-phosphate <=> D-Fructose 1,6-bisphosphate. Diphosphate + D-Fructose 6-phosphate <=> Orthophosphate + D-Fructose 1,6-bisphosphate (R00764, EC 2.7.1.90). Catalysed by ATP-dependent phosphofructokinase / diphosphate-dependent phosphofructokinase: pfkA.
- D-Ribose 5-phosphate <=> 5-Phospho-alpha-D-ribose 1-diphosphate. ATP + D-Ribose 5-phosphate <=> AMP + 5-Phospho-alpha-D-ribose 1-diphosphate (R01049, EC 2.7.6.1). Catalysed by ribose-phosphate pyrophosphokinase: prs (MXAN_5075), MXAN_7156.
- L-Serine <=> O-Acetyl-L-serine. L-Serine + Acetyl-CoA <=> O-Acetyl-L-serine + CoA (R00586, EC 2.3.1.30). Catalysed by serine O-acetyltransferase: MXAN_1572, MXAN_3261, MXAN_7449.
- Hydrogen sulfide + O-Acetyl-L-serine <=> Acetate + L-Cysteine. O-Acetyl-L-serine + Hydrogen sulfide <=> L-Cysteine + Acetate (R00897, EC 2.5.1.47). Catalysed by cysteine synthase: MXAN_0992, cysK (MXAN_1571), MXAN_4171.
- L-Serine <=> 5,10-Methylenetetrahydromethanopterin. L-Serine + 5,6,7,8-Tetrahydromethanopterin <=> 5,10-Methylenetetrahydromethanopterin + Glycine + H2O (R09099, EC 2.1.2.1). Catalysed by glycine hydroxymethyltransferase: MXAN_4593, glyA.
- 2-Phospho-D-glycerate <=> 3-Phospho-D-glycerate (R01518, EC 5.4.2.11, 5.4.2.12). Catalysed by 2,3-bisphosphoglycerate-dependent phosphoglycerate mutase: MXAN_5529; 2,3-bisphosphoglycerate-independent phosphoglycerate mutase: gpmI (MXAN_1236); 2,3-bisphosphoglycerate-dependent phosphoglycerate mutase: cobC (MXAN_2572).
- alpha-D-Glucose 6-phosphate <=> beta-D-Fructose 6-phosphate (R02740, EC 5.3.1.9). Catalysed by glucose-6-phosphate isomerase: pgi.
- Homogentisate <=> 4-Maleylacetoacetate. Homogentisate + Oxygen <=> 4-Maleylacetoacetate (R02519, EC 1.13.11.5). Catalysed by homogentisate 1,2-dioxygenase: hmgA (MXAN_2787).
- 4-Maleylacetoacetate <=> 4-Fumarylacetoacetate (R03181, EC 5.2.1.2). Catalysed by maleylacetoacetate isomerase: maiA (MXAN_6348).
- S-(Hydroxymethyl)glutathione <=> S-Formylglutathione. S-(Hydroxymethyl)glutathione + NAD+ <=> S-Formylglutathione + NADH + H+ (R06983, EC 1.1.1.284). Catalysed by S-(hydroxymethyl)glutathione dehydrogenase / alcohol dehydrogenase: MXAN_7094.
- S-Formylglutathione <=> Formate. S-Formylglutathione + H2O <=> Formate + Glutathione (R00527, EC 3.1.2.12). Catalysed by S-formylglutathione hydrolase: fghA (MXAN_7093).
- D-Gluconic acid <=> 6-Phospho-D-gluconate. ATP + D-Gluconic acid <=> ADP + 6-Phospho-D-gluconate (R01737, EC 2.7.1.12). Catalysed by gluconokinase: idnK (MXAN_0616).
- D-Gluconic acid <=> 2-Keto-D-gluconic acid. D-Gluconic acid + FAD <=> 2-Keto-D-gluconic acid + FADH2 (R01741, EC 1.1.99.3). Catalysed by gluconate 2-dehydrogenase gamma chain: MXAN_1341.
- L-Aspartate 4-semialdehyde <=> (2S,4S)-4-Hydroxy-2,3,4,5-tetrahydrodipicolinate. L-Aspartate 4-semialdehyde + Pyruvate <=> (2S,4S)-4-Hydroxy-2,3,4,5-tetrahydrodipicolinate + H2O (R10147, EC 4.3.3.7). Catalysed by 4-hydroxy-tetrahydrodipicolinate synthase: dapA (MXAN_5928), MXAN_6731.
- L-2,4-Diaminobutanoate <=> 1,3-Diaminopropane. L-2,4-Diaminobutanoate <=> 1,3-Diaminopropane + CO2 (R07650, EC 4.1.1.86). Catalysed by L-2,4-diaminobutyrate decarboxylase: MXAN_6783.
- 3-Hydroxypimeloyl-CoA <=> 3-Oxopimeloyl-CoA. 3-Hydroxypimeloyl-CoA + NAD+ <=> 3-Oxopimeloyl-CoA + NADH + H+ (R05305, EC 1.1.1.35). Catalysed by 3-hydroxyacyl-CoA dehydrogenase / enoyl-CoA hydratase / 3-hydroxybutyryl-CoA epimerase: fadJ; 3-hydroxyacyl-CoA dehydrogenase: MXAN_5136.
- 3-Oxopimeloyl-CoA <=> Glutaryl-CoA. 3-Oxopimeloyl-CoA + CoA <=> Glutaryl-CoA + Acetyl-CoA (R05586, EC 2.3.1.16). Catalysed by acetyl-CoA acyltransferase: MXAN_5135, MXAN_5372.
- Xanthine <=> Urate. Xanthine + NAD+ + H2O <=> Urate + NADH + H+ (R02103, EC 1.17.1.4). Catalysed by xanthine dehydrogenase large subunit: MXAN_3143.
- Ammonia <=> L-Glutamine. ATP + L-Glutamate + Ammonia <=> ADP + Orthophosphate + L-Glutamine (R00253, EC 6.3.1.2). Catalysed by glutamine synthetase: glnA (MXAN_0912), MXAN_5630.
- Acrylic acid <=> Propenoyl-CoA. Acetyl-CoA + Acrylic acid <=> Acetate + Propenoyl-CoA (R05509, EC 2.8.3.12). Catalysed by glutaconate CoA-transferase, subunit A: MXAN_4264; glutaconate CoA-transferase, subunit B: MXAN_4265.
- Acrylic acid <=> Acrylamide. Acrylic acid + Ammonia <=> Acrylamide + H2O (R05551, EC 3.5.1.4). Catalysed by amidase: MXAN_2852, MXAN_3566, nylA (MXAN_6372).
- 3'-Phosphoadenylyl sulfate <=> Adenylyl sulfate. 3'-Phosphoadenylyl sulfate + H2O <=> Adenylyl sulfate + Orthophosphate (R00508, EC 3.1.3.7). Catalysed by 3'(2'), 5'-bisphosphate nucleotidase: MXAN_2369.
- O-Succinyl-L-homoserine + Hydrogen sulfide <=> L-Homocysteine + Succinate (R01288, EC 2.5.1.48). Catalysed by cystathionine gamma-synthase: MXAN_0970, MXAN_1955.
- Hydrogen sulfide <=> Polysulfide. n Hydrogen sulfide + n Quinone <=> Polysulfide + n Hydroquinone (R10152, EC 1.8.5.4). Catalysed by sulfide:quinone oxidoreductase: MXAN_0181.
- Thiosulfate <=> Sulfite. Thiosulfate + Cyanide ion <=> Sulfite + Thiocyanate (R01931, EC 2.8.1.1). Catalysed by thiosulfate sulfurtransferase: MXAN_0199, MXAN_4314.
- D-Glucose 1-phosphate <=> UDP-glucose. UTP + D-Glucose 1-phosphate <=> Diphosphate + UDP-glucose (R00289, EC 2.7.7.9). Catalysed by UTP--glucose-1-phosphate uridylyltransferase: galU (MXAN_1425).
- UDP-glucose <=> UDP-glucuronate. UDP-glucose + H2O + 2 NAD+ <=> UDP-glucuronate + 2 NADH + 2 H+ (R00286, EC 1.1.1.22). Catalysed by UDPglucose 6-dehydrogenase: MXAN_1048.
- O-Phospho-L-serine <=> L-Serine. O-Phospho-L-serine + H2O <=> L-Serine + Orthophosphate (R00582, EC 3.1.3.3). Catalysed by phosphoserine phosphatase: serB (MXAN_1089).
- (R)-Lactate <=> Pyruvate. (R)-Lactate + NAD+ <=> Pyruvate + NADH + H+ (R00704, EC 1.1.1.28). Catalysed by D-lactate dehydrogenase: ldhA (MXAN_7165).
- Ethanol <=> Acetaldehyde. Ethanol + NADP+ <=> Acetaldehyde + NADPH + H+ (R00746, EC 1.1.1.2). Catalysed by alcohol dehydrogenase (NADP+): MXAN_7323.
- Ethanol <=> Acetaldehyde. Ethanol + NAD+ <=> Acetaldehyde + NADH + H+ (R00754, EC 1.1.1.1). Catalysed by S-(hydroxymethyl)glutathione dehydrogenase / alcohol dehydrogenase: MXAN_7094; alcohol dehydrogenase, propanol-preferring: MXAN_0456; alcohol / (R,R)-butanediol / aldehyde dehydrogenase: adh.
- D-Fructose 1-phosphate <=> Glycerone phosphate. D-Fructose 1-phosphate <=> Glycerone phosphate + D-Glyceraldehyde (R02568, EC 4.1.2.13). Catalysed by fructose-bisphosphate aldolase, class I: MXAN_3743.
- D-Glucose 1-phosphate <=> alpha-D-Glucose. D-Glucose 1-phosphate + H2O <=> alpha-D-Glucose + Orthophosphate (R00947, EC 3.1.3.10). Catalysed by glucose-1-phosphatase: MXAN_0877.
- beta-D-Glucose <=> beta-D-Glucose 6-phosphate. ATP + beta-D-Glucose <=> ADP + beta-D-Glucose 6-phosphate (R01600, EC 2.7.1.2). Catalysed by glucokinase: glkA (MXAN_1039), glcK (MXAN_6497).
- alpha-D-Glucose <=> alpha-D-Glucose 6-phosphate. ATP + alpha-D-Glucose <=> ADP + alpha-D-Glucose 6-phosphate (R01786, EC 2.7.1.2). Catalysed by glucokinase: glkA, glcK.
- D-Glucose 1-phosphate <=> alpha-D-Glucose 6-phosphate (R00959, EC 5.4.2.2). Catalysed by phosphoglucomutase: pgm (MXAN_4888); phosphomannomutase / phosphoglucomutase: algC (MXAN_6499).
- Butanoyl-CoA <=> Crotonoyl-CoA. Butanoyl-CoA + FAD <=> FADH2 + Crotonoyl-CoA (R01175, EC 1.3.8.1). Catalysed by butyryl-CoA dehydrogenase: MXAN_3797.
- Benzoyl phosphate <=> Benzoate. Benzoyl phosphate + H2O <=> Benzoate + Orthophosphate (R01421, EC 3.6.1.7). Catalysed by acylphosphatase: MXAN_5638.
- Cholesterol <=> Cholest-4-en-3-one. Cholesterol + Oxygen <=> Cholest-4-en-3-one + Hydrogen peroxide (R01459, EC 1.1.3.6). Catalysed by cholesterol oxidase: MXAN_1504, MXAN_3821, MXAN_3822, MXAN_4942, MXAN_5165.
- Pyridoxamine <=> Pyridoxal. Pyridoxamine + H2O + Oxygen <=> Pyridoxal + Ammonia + Hydrogen peroxide (R01710, EC 1.4.3.5). Catalysed by pyridoxamine 5'-phosphate oxidase: pdxH (MXAN_1295).
- Pyridoxine <=> Pyridoxal. Pyridoxine + Oxygen <=> Pyridoxal + Hydrogen peroxide (R01711, EC 1.4.3.5). Catalysed by pyridoxamine 5'-phosphate oxidase: pdxH.
- L-Homoserine <=> O-Phospho-L-homoserine. ATP + L-Homoserine <=> ADP + O-Phospho-L-homoserine (R01771, EC 2.7.1.39). Catalysed by homoserine kinase type II: MXAN_2524.
- O-Phospho-L-homoserine <=> L-Threonine. O-Phospho-L-homoserine + H2O <=> L-Threonine + Orthophosphate (R01466, EC 4.2.3.1). Catalysed by threonine synthase: thrC (MXAN_3409).
- L-Threonine <=> Glycine. L-Threonine <=> Glycine + Acetaldehyde (R00751, EC 4.1.2.48). Catalysed by threonine aldolase: MXAN_1432.
- L-Homoserine <=> L-Aspartate 4-semialdehyde. L-Homoserine + NAD+ <=> L-Aspartate 4-semialdehyde + NADH + H+ (R01773, EC 1.1.1.3). Catalysed by bifunctional aspartokinase / homoserine dehydrogenase 1: MXAN_0971, MXAN_2278.
- L-Homoserine <=> L-Aspartate 4-semialdehyde. L-Homoserine + NADP+ <=> L-Aspartate 4-semialdehyde + NADPH + H+ (R01775, EC 1.1.1.3). Catalysed by bifunctional aspartokinase / homoserine dehydrogenase 1: MXAN_0971, MXAN_2278.
- L-Homoserine <=> O-Succinyl-L-homoserine. Succinyl-CoA + L-Homoserine <=> CoA + O-Succinyl-L-homoserine (R01777, EC 2.3.1.46). Catalysed by homoserine O-acetyltransferase/O-succinyltransferase: MXAN_5902.
- 4-Hydroxyphenylacetate <=> 3,4-Dihydroxyphenylacetate. 4-Hydroxyphenylacetate + Oxygen + NADH + H+ <=> 3,4-Dihydroxyphenylacetate + NAD+ + H2O (R02698, EC 1.14.14.9). Catalysed by flavin reductase (NADH): MXAN_4827.
- N-Succinyl-LL-2,6-diaminoheptanedioate <=> LL-2,6-Diaminoheptanedioate. N-Succinyl-LL-2,6-diaminoheptanedioate + H2O <=> Succinate + LL-2,6-Diaminoheptanedioate (R02734, EC 3.5.1.18). Catalysed by succinyl-diaminopimelate desuccinylase: MXAN_6777.
- LL-2,6-Diaminoheptanedioate <=> meso-2,6-Diaminoheptanedioate (R02735, EC 5.1.1.7). Catalysed by diaminopimelate epimerase: dapF (MXAN_5054).
- meso-2,6-Diaminoheptanedioate <=> L-Lysine. meso-2,6-Diaminoheptanedioate <=> L-Lysine + CO2 (R00451, EC 4.1.1.20). Catalysed by diaminopimelate decarboxylase: MXAN_2358, lysA (MXAN_5929).
- L-Fuculose 1-phosphate <=> (S)-Lactaldehyde + Glycerone phosphate. L-Fuculose 1-phosphate <=> Glycerone phosphate + (S)-Lactaldehyde (R02262, EC 4.1.2.17). Catalysed by L-fuculose-phosphate aldolase: fucA (MXAN_6384), MXAN_6732.
- D-Allose 6-phosphate <=> D-Allulose 6-phosphate (R09030, EC 5.3.1.6). Catalysed by ribose 5-phosphate isomerase B: rpiB.
- Geranoyl-CoA <=> 3-(4-Methylpent-3-en-1-yl)pent-2-enedioyl-CoA. ATP + Geranoyl-CoA + HCO3- <=> ADP + Orthophosphate + 3-(4-Methylpent-3-en-1-yl)pent-2-enedioyl-CoA (R03494, EC 6.4.1.5). Catalysed by geranyl-CoA carboxylase alpha subunit: accC (MXAN_0082); geranyl-CoA carboxylase beta subunit: accB (MXAN_0081).
- 3-Hydroxy-3-(4-methylpent-3-en-1-yl)glutaryl-CoA <=> 7-Methyl-3-oxo-6-octenoyl-CoA. 3-Hydroxy-3-(4-methylpent-3-en-1-yl)glutaryl-CoA <=> 7-Methyl-3-oxo-6-octenoyl-CoA + Acetate (R08090, EC 4.1.3.4). Catalysed by hydroxymethylglutaryl-CoA lyase: MXAN_3753.
- 7-Methyl-3-oxo-6-octenoyl-CoA <=> 5-Methylhex-4-enoyl-CoA + Acetyl-CoA. 7-Methyl-3-oxo-6-octenoyl-CoA + CoA <=> 5-Methylhex-4-enoyl-CoA + Acetyl-CoA (R08091, EC 2.3.1.16). Catalysed by acetyl-CoA acyltransferase: MXAN_5135, MXAN_5372.
- (2E)-5-Methylhexa-2,4-dienoyl-CoA <=> 3-Hydroxy-5-methylhex-4-enoyl-CoA. (2E)-5-Methylhexa-2,4-dienoyl-CoA + H2O <=> 3-Hydroxy-5-methylhex-4-enoyl-CoA (R08093, EC 4.2.1.17). Catalysed by 3-hydroxyacyl-CoA dehydrogenase / enoyl-CoA hydratase / 3-hydroxybutyryl-CoA epimerase: fadJ.
- 3-Hydroxy-5-methylhex-4-enoyl-CoA <=> 5-Methyl-3-oxo-4-hexenoyl-CoA. 3-Hydroxy-5-methylhex-4-enoyl-CoA + NAD+ <=> 5-Methyl-3-oxo-4-hexenoyl-CoA + NADH + H+ (R08094, EC 1.1.1.35). Catalysed by 3-hydroxyacyl-CoA dehydrogenase / enoyl-CoA hydratase / 3-hydroxybutyryl-CoA epimerase: fadJ.
- 5-Methyl-3-oxo-4-hexenoyl-CoA <=> 3-Methylcrotonyl-CoA. 5-Methyl-3-oxo-4-hexenoyl-CoA + CoA <=> 3-Methylcrotonyl-CoA + Acetyl-CoA (R08095, EC 2.3.1.16). Catalysed by acetyl-CoA acyltransferase: MXAN_5135, MXAN_5372.
- O-Phospho-L-serine <=> 3-Phosphonooxypyruvate. O-Phospho-L-serine + 2-Oxoglutarate <=> 3-Phosphonooxypyruvate + L-Glutamate (R04173, EC 2.6.1.52). Catalysed by phosphoserine aminotransferase: serC (MXAN_4948).
- 2,3,4,5-Tetrahydrodipicolinate <=> (2S,4S)-4-Hydroxy-2,3,4,5-tetrahydrodipicolinate. 2,3,4,5-Tetrahydrodipicolinate + NAD+ + H2O <=> (2S,4S)-4-Hydroxy-2,3,4,5-tetrahydrodipicolinate + NADH + H+ (R04198, EC 1.17.1.8). Catalysed by 4-hydroxy-tetrahydrodipicolinate reductase: dapB (MXAN_5927).
- 2,3,4,5-Tetrahydrodipicolinate <=> (2S,4S)-4-Hydroxy-2,3,4,5-tetrahydrodipicolinate. 2,3,4,5-Tetrahydrodipicolinate + NADP+ + H2O <=> (2S,4S)-4-Hydroxy-2,3,4,5-tetrahydrodipicolinate + NADPH + H+ (R04199, EC 1.17.1.8). Catalysed by 4-hydroxy-tetrahydrodipicolinate reductase: dapB.
- Protoanemonin <=> cis-Acetylacrylate. Protoanemonin + H2O <=> cis-Acetylacrylate (R05510, EC 3.1.1.45). Catalysed by carboxymethylenebutenolidase: MXAN_6883, MXAN_7109.
- 2,3,4,5-Tetrahydrodipicolinate <=> N-Succinyl-2-L-amino-6-oxoheptanedioate. Succinyl-CoA + 2,3,4,5-Tetrahydrodipicolinate + H2O <=> CoA + N-Succinyl-2-L-amino-6-oxoheptanedioate (R04365, EC 2.3.1.117). Catalysed by 2,3,4,5-tetrahydropyridine-2,6-dicarboxylate N-succinyltransferase: MXAN_6779.
- N-Succinyl-LL-2,6-diaminoheptanedioate <=> N-Succinyl-2-L-amino-6-oxoheptanedioate. N-Succinyl-LL-2,6-diaminoheptanedioate + 2-Oxoglutarate <=> N-Succinyl-2-L-amino-6-oxoheptanedioate + L-Glutamate (R04475, EC 2.6.1.17). Catalysed by acetylornithine/N-succinyldiaminopimelate aminotransferase: argD (MXAN_3014); N-succinyldiaminopimelate aminotransferase: MXAN_3751.
- cis-4-Carboxymethylenebut-2-en-4-olide <=> 2-Maleylacetate. cis-4-Carboxymethylenebut-2-en-4-olide + H2O <=> 2-Maleylacetate (R03893, EC 3.1.1.45). Catalysed by carboxymethylenebutenolidase: MXAN_6883, MXAN_7109.
- Chloroacetaldehyde <=> Chloroacetic acid. Chloroacetaldehyde + NAD+ + H2O <=> Chloroacetic acid + NADH + H+ (R05286, EC 1.2.1.3). Catalysed by aldehyde dehydrogenase (NAD+): MXAN_0625, MXAN_0626, MXAN_6986.
- trans-3-Chloro-2-propene-1-ol <=> trans-3-Chloroallyl aldehyde. trans-3-Chloro-2-propene-1-ol + NAD+ <=> trans-3-Chloroallyl aldehyde + NADH + H+ (R05233, EC 1.1.1.1). Catalysed by S-(hydroxymethyl)glutathione dehydrogenase / alcohol dehydrogenase: MXAN_7094; alcohol dehydrogenase, propanol-preferring: MXAN_0456.
- trans-3-Chloroallyl aldehyde <=> trans-3-Chloroacrylic acid. trans-3-Chloroallyl aldehyde + H2O <=> trans-3-Chloroacrylic acid + 2 H+ (R05237, EC 1.2.1.3). Catalysed by aldehyde dehydrogenase (NAD+): MXAN_0625, MXAN_0626, MXAN_6986.
- cis-3-Chloro-2-propene-1-ol <=> cis-3-Chloroallyl aldehyde. cis-3-Chloro-2-propene-1-ol + NAD+ <=> cis-3-Chloroallyl aldehyde + NADH + H+ (R05234, EC 1.1.1.1). Catalysed by S-(hydroxymethyl)glutathione dehydrogenase / alcohol dehydrogenase: MXAN_7094; alcohol dehydrogenase, propanol-preferring: MXAN_0456.
- cis-3-Chloroallyl aldehyde <=> cis-3-Chloroacrylic acid. cis-3-Chloroallyl aldehyde + H2O <=> cis-3-Chloroacrylic acid + 2 H+ (R05238, EC 1.2.1.3). Catalysed by aldehyde dehydrogenase (NAD+): MXAN_0625, MXAN_0626, MXAN_6986.
- Benzoylacetyl-CoA <=> Benzoyl-CoA. Benzoylacetyl-CoA + CoA <=> Benzoyl-CoA + Acetyl-CoA (R05506, EC 2.3.1.16). Catalysed by acetyl-CoA acyltransferase: MXAN_5135, MXAN_5372.
- 3-(3-Hydroxyphenyl)propanoic acid <=> 3-(2,3-Dihydroxyphenyl)propanoate. 3-(3-Hydroxyphenyl)propanoic acid + Oxygen + NADH + H+ <=> 3-(2,3-Dihydroxyphenyl)propanoate + H2O + NAD+ (R06786, EC 1.14.13.127). Catalysed by 3-(3-hydroxy-phenyl)propionate hydroxylase: MXAN_1594, MXAN_3533, MXAN_7320.
- Phenylpropanoate <=> cis-3-(Carboxy-ethyl)-3,5-cyclo-hexadiene-1,2-diol. Phenylpropanoate + Oxygen + NADH + H+ <=> cis-3-(Carboxy-ethyl)-3,5-cyclo-hexadiene-1,2-diol + NAD+ (R06782, EC 1.14.12.19). Catalysed by 3-phenylpropionate/trans-cinnamate dioxygenase ferredoxin component: MXAN_2758.
- cis-2-Chloro-4-carboxymethylenebut-2-en-1,4-olide <=> 2-Chloromaleylacetate. cis-2-Chloro-4-carboxymethylenebut-2-en-1,4-olide + H2O <=> 2-Chloromaleylacetate (R05511, EC 3.1.1.45). Catalysed by carboxymethylenebutenolidase: MXAN_6883, MXAN_7109.
- trans-4-Carboxymethylenebut-2-en-4-olide <=> 2-Maleylacetate. trans-4-Carboxymethylenebut-2-en-4-olide + H2O <=> 2-Maleylacetate (R06838, EC 3.1.1.45). Catalysed by carboxymethylenebutenolidase: MXAN_6883, MXAN_7109.
- Trimethylamine N-oxide <=> Trimethylamine. Trimethylamine + NADPH + H+ + Oxygen <=> Trimethylamine N-oxide + NADP+ + H2O (R05623, EC 1.14.13.148). Catalysed by trimethylamine monooxygenase: MXAN_0506.
- 2,5-Dichloro-carboxymethylenebut-2-en-4-olide <=> 2,5-Dichloro-4-oxohex-2-enedioate. 2,5-Dichloro-carboxymethylenebut-2-en-4-olide + H2O <=> 2,5-Dichloro-4-oxohex-2-enedioate (R06835, EC 3.1.1.45). Catalysed by carboxymethylenebutenolidase: MXAN_6883, MXAN_7109.
- 4-Hydroxyphenacyl alcohol <=> 4-Hydroxybenzoate. 4-Hydroxyphenacyl alcohol + Oxygen <=> 4-Hydroxybenzoate + Formate (R01305, EC 1.13.11.41). Catalysed by 2,4'-dihydroxyacetophenone dioxygenase: MXAN_0557.
- 1-Hydroxymethylnaphthalene <=> 1-Naphthaldehyde. 1-Hydroxymethylnaphthalene + NAD+ <=> 1-Naphthaldehyde + NADH + H+ (R06917, EC 1.1.1.1). Catalysed by S-(hydroxymethyl)glutathione dehydrogenase / alcohol dehydrogenase: MXAN_7094; alcohol dehydrogenase, propanol-preferring: MXAN_0456.
- (2-Naphthyl)methanol <=> 2-Naphthaldehyde. (2-Naphthyl)methanol + NAD+ <=> 2-Naphthaldehyde + NADH + H+ (R06927, EC 1.1.1.1). Catalysed by S-(hydroxymethyl)glutathione dehydrogenase / alcohol dehydrogenase: MXAN_7094; alcohol dehydrogenase, propanol-preferring: MXAN_0456.
- 2-Phenylacetamide <=> Phenylacetic acid. 2-Phenylacetamide + H2O <=> Phenylacetic acid + Ammonia (R02540, EC 3.5.1.4). Catalysed by amidase: MXAN_2852, MXAN_3566, nylA.
- Benzamide <=> Benzoate. Benzamide + H2O <=> Benzoate + Ammonia (R05590, EC 3.5.1.4). Catalysed by amidase: MXAN_2852, MXAN_3566, nylA.
- Links (R)-(+)-Citronellal and Citronellate. (R)-(+)-Citronellal + NAD+ + H2O <=> Citronellate + NADH + H+ (R08087, EC 1.2.1.-). Catalysed by citronellol/citronellal dehydrogenase: MXAN_0078; citronellol/citronellal dehydrogenase: MXAN_7310.
- Citronellyl-CoA <=> Geranoyl-CoA. Citronellyl-CoA + Acceptor <=> Geranoyl-CoA + Reduced acceptor (R08089, EC 1.3.99.-). Catalysed by citronellyl-CoA dehydrogenase: MXAN_2969.
- Links (S)-(-)-Citronellal and Citronellate. (S)-(-)-Citronellal + NAD+ + H2O <=> Citronellate + NADH + H+ (R08096, EC 1.2.1.-). Catalysed by citronellol/citronellal dehydrogenase: MXAN_0078; citronellol/citronellal dehydrogenase: MXAN_7310.
- 5-Fluoromuconolactone <=> 2-Maleylacetate. 5-Fluoromuconolactone + H2O <=> 2-Maleylacetate + Hydrofluoric acid (R08120, EC 3.1.1.45). Catalysed by carboxymethylenebutenolidase: MXAN_6883, MXAN_7109.
- 4-Fluoromuconolactone <=> 2-Maleylacetate. 4-Fluoromuconolactone + H2O <=> 2-Maleylacetate + Hydrofluoric acid (R08121, EC 3.1.1.45). Catalysed by carboxymethylenebutenolidase: MXAN_6883, MXAN_7109.
- L-Fucose <=> L-Fucono-1,5-lactone. L-Fucose + NAD+ <=> L-Fucono-1,5-lactone + NADH + H+ (R08926, EC 1.1.1.122). Catalysed by D-threo-aldose 1-dehydrogenase: MXAN_0697.
- 2,3,5-Trichlorodienelactone <=> 2,3,5-Trichloromaleylacetate. 2,3,5-Trichlorodienelactone + H2O <=> 2,3,5-Trichloromaleylacetate (R09136, EC 3.1.1.45). Catalysed by carboxymethylenebutenolidase: MXAN_6883, MXAN_7109.
- 3-Chloro-2-methyldienelactone <=> 3-Chloro-2-methylmaleylacetate. 3-Chloro-2-methyldienelactone + H2O <=> 3-Chloro-2-methylmaleylacetate (R09220, EC 3.1.1.45). Catalysed by carboxymethylenebutenolidase: MXAN_6883, MXAN_7109.
- 2-Chloro-5-methyl-cis-dienelactone <=> 2-Chloro-5-methylmaleylacetate. 2-Chloro-5-methyl-cis-dienelactone + H2O <=> 2-Chloro-5-methylmaleylacetate (R09222, EC 3.1.1.45). Catalysed by carboxymethylenebutenolidase: MXAN_6883, MXAN_7109.
- Links beta-Citronellol and (R)-(+)-Citronellal. beta-Citronellol + NAD+ <=> (R)-(+)-Citronellal + NADH + H+ (R10125, EC 1.1.1.-). Catalysed by citronellol/citronellal dehydrogenase: MXAN_0078; citronellol/citronellal dehydrogenase: MXAN_7310.
- Links (-)-Citronellol and (S)-(-)-Citronellal. (-)-Citronellol + NAD+ <=> (S)-(-)-Citronellal + NADH + H+ (R10126, EC 1.1.1.-). Catalysed by citronellol/citronellal dehydrogenase: MXAN_0078; citronellol/citronellal dehydrogenase: MXAN_7310.
- 3,24-Dioxocholest-4-en-26-oyl-CoA <=> 3-Oxochol-4-en-24-oyl-CoA. 3,24-Dioxocholest-4-en-26-oyl-CoA + CoA <=> 3-Oxochol-4-en-24-oyl-CoA + Propanoyl-CoA (R13467, EC 2.3.1.16). Catalysed by acetyl-CoA acyltransferase: MXAN_5135, MXAN_5372.
- 3,22-Dioxochol-4-en-24-oyl-CoA <=> 3-Oxopregnene-20-carboxyl-CoA. 3,22-Dioxochol-4-en-24-oyl-CoA + CoA <=> 3-Oxopregnene-20-carboxyl-CoA + Acetyl-CoA (R13471, EC 2.3.1.16). Catalysed by acetyl-CoA acyltransferase: MXAN_5135, MXAN_5372.
- 3-[(3aS,4S,5R,7aS)-5-Hydroxy-7a-methyl-1-oxooctahydro-1H-inden-4-yl]-3-oxopropanoyl-CoA <=> (3aS,4S,5R,7aS)-5-Hydroxy-7a-methyl-1-oxooctahydro-1H-indene-4-carboxyl-CoA + Acetyl-CoA. 3-[(3aS,4S,5R,7aS)-5-Hydroxy-7a-methyl-1-oxooctahydro-1H-inden-4-yl]-3-oxopropanoyl-CoA + CoA <=> (3aS,4S,5R,7aS)-5-Hydroxy-7a-methyl-1-oxooctahydro-1H-indene-4-carboxyl-CoA + Acetyl-CoA (R13479, EC 2.3.1.16). Catalysed by acetyl-CoA acyltransferase: MXAN_5135, MXAN_5372.
- 9-Carboxy-6-methyl-3,7-dioxononanoyl-CoA <=> 7-Carboxy-4-methyl-5-oxoheptanoyl-CoA. 9-Carboxy-6-methyl-3,7-dioxononanoyl-CoA + CoA <=> 7-Carboxy-4-methyl-5-oxoheptanoyl-CoA + Acetyl-CoA (R13483, EC 2.3.1.16). Catalysed by acetyl-CoA acyltransferase: MXAN_5135, MXAN_5372.

[Other genes on the map]
- MXAN_5006: putative 2Fe-2S cluster assembly ferredoxin [K04755]
- MXAN_0040: putative glucose 1-dehydrogenase [K22969; EC 1.1.1.47]
- MXAN_6169: oxidoreductase, zinc-binding dehydrogenase family [K22969; EC 1.1.1.47]

[Modules complete in this genome]
- Pentose phosphate pathway (Pentose phosphate cycle) (M00004)
- Pentose phosphate pathway, oxidative phase, glucose-6P => ribulose-5P (M00006)
- Pentose phosphate pathway, non-oxidative phase, fructose-6P => ribose-5P (M00007)
- Assimilatory sulfate reduction, sulfate => H2S (M00176)
- CAM (Crassulacean acid metabolism), dark (M00168)

[Related pathways]
- Glycolysis / Gluconeogenesis; Citrate cycle (TCA cycle); Pentose phosphate pathway; Fructose and mannose metabolism; Ascorbate and aldarate metabolism; Purine metabolism; Glycine, serine and threonine metabolism; Lysine biosynthesis; Lysine degradation; Tyrosine metabolism; Phenylalanine metabolism; Chlorocyclohexane and chlorobenzene degradation; Benzoate degradation; Fluorobenzoate degradation; Inositol phosphate metabolism; Pyruvate metabolism; Xylene degradation; Toluene degradation; Chloroalkane and chloroalkene degradation; Naphthalene degradation; Aminobenzoate degradation; Glyoxylate and dicarboxylate metabolism; Styrene degradation; Methane metabolism; Carbon fixation by Calvin cycle; Other carbon fixation pathways; Vitamin B6 metabolism; Nicotinate and nicotinamide metabolism; Pinene, camphor and geraniol degradation; Nitrogen metabolism; Sulfur metabolism; Caprolactam degradation
